Alanine, aspartate and glutamate metabolism - Rhodococcus sp. 2G
KEGG pathway rhzg00250
Organism: Rhodococcus sp. 2G (Prokaryotes > Bacteria > Actinomycetota > Rhodococcus)
The steps and any description are KEGG's general ones. This genome's genes are matched to them by orthology.
Only part of this genome's gene assignments is listed here.
Class: Metabolism > Amino acid metabolism

Reactions
  L-Glutamate <=> Ammonia + 2-Oxoglutarate. L-Glutamate + NADP+ + H2O <=> 2-Oxoglutarate + Ammonia + NADPH + H+ (R00248, EC 1.4.1.13). Catalysed by glutamate synthase (NADPH) small chain: gltD (BO226_20480).
  L-Glutamine + 2-Oxoglutarate => L-Glutamate. 2 L-Glutamate + NADP+ <=> L-Glutamine + 2-Oxoglutarate + NADPH + H+ (R00114, EC 1.4.1.13). Catalysed by glutamate synthase (NADPH) small chain: gltD.
  L-Alanine <=> Pyruvate. L-Alanine + 2-Oxoglutarate <=> Pyruvate + L-Glutamate (R00258, EC 2.6.1.2). Catalysed by alanine-synthesizing transaminase: BO226_16095.
  N6-(1,2-Dicarboxyethyl)-AMP => Fumarate. N6-(1,2-Dicarboxyethyl)-AMP <=> Fumarate + AMP (R01083, EC 4.3.2.2). Catalysed by adenylosuccinate lyase: BO226_24070.
